Lactobacillus paracasei strain RI-195 (Tjmoutinho/Lactobacillus): Reactions with no subsystem (part 2 of 2)
Organism: Lacticaseibacillus paracasei
296 reactions and 220 genes.

- H2O + Maltoheptaose <=> D-Glucose + Maltohexaose in the cytosol. Maltodextrin glucosidase (maltoheptaose), encoded by 1597__SBML_DOTlSBML_DOT__peg_._771 or 1597__SBML_DOTlSBML_DOT__peg_._976.
- H2O + alpha-Methyl-D-glucoside <=> D-Glucose + Methanol in the cytosol. beta-glucosidase (methyl-alpha-D-glucoside) (EC 3.2.1.21), encoded by 1597__SBML_DOTlSBML_DOT__peg_._863.
- H2O + beta-Methylglucoside <=> D-Glucose + Methanol in the cytosol. beta-glucosidase (EC 3.2.1.21), encoded by 1597__SBML_DOTlSBML_DOT__peg_._863.
- H2O + GA1 <=> Galactose + GA2 in the cytosol. Gal-beta1->3GalNAc-beta1->4Gal-beta1->4Glc-beta1->1'Cer galactohydrolase (EC 3.2.1.23), encoded by 1597__SBML_DOTlSBML_DOT__peg_._2570.
- H2O + GM2 <=> Neu5Ac + GA2 in the cytosol. rxn06752 (EC 3.2.1.18), encoded by 1597__SBML_DOTlSBML_DOT__peg_._863.
- Neu5Ac + LacCer <=> H2O + GM3 in the cytosol. rxn06394 (EC 3.2.1.18), encoded by 1597__SBML_DOTlSBML_DOT__peg_._863.
- H2O + GT1b <=> Neu5Ac + GD1b in the cytosol. rxn03467 (EC 3.2.1.18), encoded by 1597__SBML_DOTlSBML_DOT__peg_._863.
- Neu5Ac + GM1 <=> H2O + GD1a in the cytosol. rxn06760 (EC 3.2.1.18), encoded by 1597__SBML_DOTlSBML_DOT__peg_._863.
- CMP-N-acetylneuraminate + GD1a <=> CMP + H+ + GT1b in the cytosol. rxn03185 (EC 2.4.99.8), encoded by 1597__SBML_DOTlSBML_DOT__peg_._2697.
- CMP-N-acetylneuraminate + GM1 <=> CMP + H+ + GD1b in the cytosol. rxn06759 (EC 2.4.99.8), encoded by 1597__SBML_DOTlSBML_DOT__peg_._2697.
- ATP + Nucleoside phosphate <=> ADP + NDP in the cytosol. ATP:nucleoside-phosphate phosphotransferase (EC 2.7.4.4), encoded by 1597__SBML_DOTlSBML_DOT__peg_._2690.
- 24 ATP + 24 D-Alanine + Myristoyllipoteichoic acid (n=24), linked, unsubstituted => 24 PPi + 24 AMP + 50 H+ + Myristoyllipoteichoic acid (n=24), linked, D-alanine substituted in the cytosol. myristoyl-lipoteichoic acid synthesis (n=24), unlinked, D-alanine substituted, encoded by 1597__SBML_DOTlSBML_DOT__peg_._1290.
- ATP + 1,2-Diacyl-sn-glycerol ditetradec-7-enoyl <=> ADP + 1,2-ditetradec-7-enoyl-sn-glycerol 3-phosphate in the cytosol. diacylglycerol kinase (n-C14:1) (EC 2.7.1.107), encoded by 1597__SBML_DOTlSBML_DOT__peg_._1688.
- CTP + 1,2-ditetradec-7-enoyl-sn-glycerol 3-phosphate <=> PPi + H+ + CDP-1,2-ditetradec-7-enoylglycerol in the cytosol. CDP-diacylglycerol synthetase (n-C14:1) (EC 2.7.7.41), encoded by 1597__SBML_DOTlSBML_DOT__peg_._1768.
- H2S2O3 + O-Acetyl-L-serine + trdrd => Acetate + H+ + Sulfite + L-Cysteine + trdox in the cytosol. O3-acetyl-L-serine:thiosulfate 2-amino-2-carboxyethyltransferase (reducing, L-cysteine-forming) (EC 2.5.1.47, 2.5.1.49), encoded by 1597__SBML_DOTlSBML_DOT__peg_._1422.
- Citrate <=> Acetate + Oxaloacetate in the cytosol. citrate oxaloacetate-lyase (forming acetate from the pro-S carboxymethyl group of citrate) (EC 4.1.3.6), encoded by 1597__SBML_DOTlSBML_DOT__peg_._2974 or 1597__SBML_DOTlSBML_DOT__peg_._2975 or 1597__SBML_DOTlSBML_DOT__peg_._2973.
- NAD + (R)-Mandelate <=> NADH + H+ + Benzoylformate in the cytosol. rxn02687 (EC 1.1.1.379, 1.2.1.-), encoded by 1597__SBML_DOTlSBML_DOT__peg_._2785.
- Malonyl-acyl-carrierprotein- + 4-methyl-pentanoyl-ACP => CO2 + ACP + 6-methyl-3-oxo-heptanoyl-ACP in the cytosol. 4-methyl-pentanoyl-ACP:malonyl-[acyl-carrier-protein] C-acyltransferase (decarboxylating) (EC 2.3.1.0), encoded by 1597__SBML_DOTlSBML_DOT__peg_._1648 and 1597__SBML_DOTlSBML_DOT__peg_._1653.
- ATP + Volemulose <=> ADP + Sedoheptulose 1-phosphate in the cytosol. ATP:sedoheptulose 1-phosphotransferase (EC 2.7.1.3), encoded by 1597__SBML_DOTlSBML_DOT__peg_._229.
- NADH + 2 H+ + Riboflavin <=> NAD + Reduced riboflavin in the cytosol. reduced-riboflavin:NAD+ oxidoreductase (EC 1.5.1.30, 1.5.1.41), encoded by 1597__SBML_DOTlSBML_DOT__peg_._2700.
- H+ + ALCTT => CO2 + ACTN in the cytosol. 2-Acetolactate carboxy-lyase (EC 4.1.1.5), encoded by 1597__SBML_DOTlSBML_DOT__peg_._2992.
- NAD + TTP <=> NADP + H+ + dTDP in the cytosol. NAD kinase (dTTP) (EC 2.7.1.23), encoded by 1597__SBML_DOTlSBML_DOT__peg_._2417.
- H2O + gly-pro-L => Glycine + L-Proline in the cytosol. methionyl aminopeptidase, encoded by 1597__SBML_DOTlSBML_DOT__peg_._164 or (1597__SBML_DOTlSBML_DOT__peg_._2583 or 1597__SBML_DOTlSBML_DOT__peg_._2705).
- ATP + CoA + fa4 => PPi + AMP + fa4coa in the cytosol. FACOAL150(anteiso) (EC 6.2.1.3), encoded by 1597__SBML_DOTlSBML_DOT__peg_._76.
- L-Lactate + Ubiquinone-8 => Pyruvate + Ubiquinol-8 in the cytosol. lactate oxidation (EC 1.1.2.3), encoded by 1597__SBML_DOTlSBML_DOT__peg_._1075 or 1597__SBML_DOTlSBML_DOT__peg_._1479 or 1597__SBML_DOTlSBML_DOT__peg_._1862 or 1597__SBML_DOTlSBML_DOT__peg_._495.
- TPP + ALCTT <=> Pyruvate + 2-Hydroxyethyl-ThPP in the cytosol. 2-Acetolactate pyruvate-lyase (carboxylating) (EC 2.2.1.6), encoded by 1597__SBML_DOTlSBML_DOT__peg_._2991.
- Malonyl-acyl-carrierprotein- + 6-methyl-heptanoyl-ACP => CO2 + ACP + 8-methyl-3-oxo-nonanoyl-ACP in the cytosol. 6-methyl-heptanoyl-ACP:malonyl-[acyl-carrier-protein] C-acyltransferase (decarboxylating) (EC 2.3.1.0), encoded by 1597__SBML_DOTlSBML_DOT__peg_._1648 and 1597__SBML_DOTlSBML_DOT__peg_._1653.
- ATP + 1,2-Diisopentadecanoyl-sn-glycerol <=> ADP + 1,2-diisopentadecanoyl-sn-glycerol 3-phosphate in the cytosol. isopentadecanoyl-Diacylglycerol kinase (EC 2.7.1.107), encoded by 1597__SBML_DOTlSBML_DOT__peg_._1688.
- CTP + 1,2-diisopentadecanoyl-sn-glycerol 3-phosphate <=> PPi + H+ + CDP-1,2-diisopentadecanoylglycerol in the cytosol. isopentadecanoyl-phosphatidate cytidylyltransferase (EC 2.7.7.41), encoded by 1597__SBML_DOTlSBML_DOT__peg_._1768.
- H2O + H+ + Biuret <=> CO2 + NH3 + Urea in the cytosol. Biuret amidohydrolase (EC 3.5.1.84), encoded by 1597__SBML_DOTlSBML_DOT__peg_._1868.
- D-Ribose <=> D-Ribulose in the cytosol. D-ribose aldose-ketose-isomerase (EC 5.3.1.20), encoded by 1597__SBML_DOTlSBML_DOT__peg_._2802.
- ATP + 1,2-Diacyl-sn-glycerol dioctadec-11-enoyl <=> ADP + 1,2-dioctadec-11-enoyl-sn-glycerol 3-phosphate in the cytosol. diacylglycerol kinase (n-C18:1) (EC 2.7.1.107), encoded by 1597__SBML_DOTlSBML_DOT__peg_._1688.
- CTP + 1,2-dioctadec-11-enoyl-sn-glycerol 3-phosphate <=> PPi + H+ + CDP-1,2-dioctadec-11-enoylglycerol in the cytosol. CDP-diacylglycerol synthetase (n-C18:1) (EC 2.7.7.41), encoded by 1597__SBML_DOTlSBML_DOT__peg_._1768.
- ATP + 1,2-Diacyl-sn-glycerol dihexadecanoyl <=> ADP + 1,2-dihexadecanoyl-sn-glycerol 3-phosphate in the cytosol. diacylglycerol kinase (n-C16:0) (EC 2.7.1.107), encoded by 1597__SBML_DOTlSBML_DOT__peg_._1688.
- CTP + 1,2-dihexadecanoyl-sn-glycerol 3-phosphate <=> PPi + H+ + CDP-1,2-dihexadecanoylglycerol in the cytosol. CDP-diacylglycerol synthetase (n-C16:0) (EC 2.7.7.41), encoded by 1597__SBML_DOTlSBML_DOT__peg_._1768.
- 24 ATP + 24 D-Alanine + Isopentadecanoyllipoteichoic acid (n=24), linked, unsubstituted => 24 PPi + 24 AMP + 48 H+ + Isopentadecanoyllipoteichoic acid (n=24), linked, D-alanine substituted in the cytosol. isopentadecanoyl-lipoteichoic acid synthesis (n=24), unlinked, D-alanine substituted, encoded by 1597__SBML_DOTlSBML_DOT__peg_._1290.
- ATP + NH3 + Undecaprenyl-diphospho-N-acetylmuramoyl-(N-acetylglucosamine)-L-alanyl-D-glutamyl-L-lysyl-D-alanyl-D-alanine => ADP + Phosphate + H+ + Undecaprenyl-diphospho-N-acetylmuramoyl-(N-acetylglucosamine)-L-alanyl-D-glutaminyl-L-lysyl-D-alanyl-D-alanine in the cytosol. Undecaprenyl-diphospho-N-acetylmuramoyl-(N-acetylglucosamine)- (EC 6.3.1.2), encoded by 1597__SBML_DOTlSBML_DOT__peg_._2713.
- H+ + dATP + GMP <=> GDP + dADP in the cytosol. guanylate kinase (GMP:dATP), encoded by 1597__SBML_DOTlSBML_DOT__peg_._2690.
- NAD + 5beta-Cholestane-3alpha,7alpha,26-triol <=> NADH + H+ + 3alpha,7alpha-Dihydroxy-5beta-cholestan-26-al in the cytosol. rxn03282 (EC 1.1.1.1), encoded by 1597__SBML_DOTlSBML_DOT__peg_._1348 or 1597__SBML_DOTlSBML_DOT__peg_._14 or 1597__SBML_DOTlSBML_DOT__peg_._972.
- H2O + Brachiose => 2 D-Glucose in the cytosol. Isomaltose 6-alpha-D-glucanohydrolase (EC 3.2.1.10), encoded by 1597__SBML_DOTlSBML_DOT__peg_._771 or 1597__SBML_DOTlSBML_DOT__peg_._976.
- => RNA transcription in the cytosol. RNA transcription, encoded by 1597__SBML_DOTlSBML_DOT__peg_._1773 and 1597__SBML_DOTlSBML_DOT__peg_._1931 and 1597__SBML_DOTlSBML_DOT__peg_._203 and 1597__SBML_DOTlSBML_DOT__peg_._204 and 1597__SBML_DOTlSBML_DOT__peg_._2147 and 1597__SBML_DOTlSBML_DOT__peg_._2260 and 1597__SBML_DOTlSBML_DOT__peg_._2261 and 1597__SBML_DOTlSBML_DOT__peg_._2497 and 1597__SBML_DOTlSBML_DOT__peg_._2747.
- H2O + N-Methylhexanamide <=> Methanamine + Hexanoate in the cytosol. N-Methylhexanamide amidohydrolase (EC 3.5.1.39), encoded by 1597__SBML_DOTlSBML_DOT__peg_._2436.
- ATP + Protein tyrosine <=> ADP + Protein tyrosine phosphate in the cytosol. ATP:[protein]-L-tyrosine O-phosphotransferase (receptor-type) (EC 2.7.10.1, 2.7.10.2, 2.7.12.1), encoded by 1597__SBML_DOTlSBML_DOT__peg_._430.
- alpha-D-Hexose 1-phosphate <=> alpha-D-Hexose 6-phosphate in the cytosol. alpha-D-Hexose 1-phosphate 1,6-phosphomutase (EC 5.4.2.2), encoded by 1597__SBML_DOTlSBML_DOT__peg_._727 or 1597__SBML_DOTlSBML_DOT__peg_._774.
- Acetyl-CoA + Maltose => CoA + Acetyl-maltose in the cytosol. Acetyl-CoA:maltose O-acetyltransferase (EC 2.3.1.79), encoded by 1597__SBML_DOTlSBML_DOT__peg_._3007.
- 24 ATP + 24 D-Alanine + Isotetradecanoyllipoteichoic acid (n=24), linked, unsubstituted => 24 PPi + 24 AMP + 48 H+ + Isotetradecanoyllipoteichoic acid (n=24), linked, D-alanine substituted in the cytosol. isotetradecanoyl-lipoteichoic acid synthesis (n=24), unlinked, D-alanine substituted, encoded by 1597__SBML_DOTlSBML_DOT__peg_._1290.
- H2O + Ala-Leu => L-Alanine + L-Leucine in the cytosol. aminopeptidase (EC 3.4.13.18), encoded by 1597__SBML_DOTlSBML_DOT__peg_._164 or (1597__SBML_DOTlSBML_DOT__peg_._2583 or 1597__SBML_DOTlSBML_DOT__peg_._2705).
- NAD + Secondary alcohol <=> NADH + H+ + Ketone in the cytosol. Secondary_alcohol:NAD+ oxidoreductase (EC 1.1.1.1), encoded by 1597__SBML_DOTlSBML_DOT__peg_._1348 or 1597__SBML_DOTlSBML_DOT__peg_._14 or 1597__SBML_DOTlSBML_DOT__peg_._972.
- 24 UDP-glucose + Myristoyllipoteichoic acid (n=24), linked, unsubstituted <=> 24 UDP + Myristoyllipoteichoic acid (n=24), linked, glucose substituted in the cytosol. myristoyl-lipoteichoic acid synthesis (n=24), linked, glucose substituted (EC 2.4.1.52), encoded by 1597__SBML_DOTlSBML_DOT__peg_._2406 or 1597__SBML_DOTlSBML_DOT__peg_._2407.
- ATP + CoA + fa12 => PPi + AMP + fa12coa in the cytosol. FACOAL170(anteiso) (EC 6.2.1.3), encoded by 1597__SBML_DOTlSBML_DOT__peg_._76.
- => Protein biosynthesis in the cytosol. Protein biosynthesis, encoded by (1597__SBML_DOTlSBML_DOT__peg_._2103 or 1597__SBML_DOTlSBML_DOT__peg_._2985) and (1597__SBML_DOTlSBML_DOT__peg_._2424 or 1597__SBML_DOTlSBML_DOT__peg_._3029) and 1597__SBML_DOTlSBML_DOT__peg_._1062 and 1597__SBML_DOTlSBML_DOT__peg_._1068 and 1597__SBML_DOTlSBML_DOT__peg_._129 and 1597__SBML_DOTlSBML_DOT__peg_._130 and 1597__SBML_DOTlSBML_DOT__peg_._147 and 1597__SBML_DOTlSBML_DOT__peg_._1529 and 1597__SBML_DOTlSBML_DOT__peg_._1530 and 1597__SBML_DOTlSBML_DOT__peg_._1531 and 1597__SBML_DOTlSBML_DOT__peg_._1684 and 1597__SBML_DOTlSBML_DOT__peg_._1695 and 1597__SBML_DOTlSBML_DOT__peg_._1747 and 1597__SBML_DOTlSBML_DOT__peg_._1751 and 1597__SBML_DOTlSBML_DOT__peg_._1763 and 1597__SBML_DOTlSBML_DOT__peg_._1813 and 1597__SBML_DOTlSBML_DOT__peg_._1814 and 1597__SBML_DOTlSBML_DOT__peg_._1838 and 1597__SBML_DOTlSBML_DOT__peg_._1839 and 1597__SBML_DOTlSBML_DOT__peg_._1847 and 1597__SBML_DOTlSBML_DOT__peg_._1849 and 1597__SBML_DOTlSBML_DOT__peg_._1915 and 1597__SBML_DOTlSBML_DOT__peg_._1916 and 1597__SBML_DOTlSBML_DOT__peg_._1930 and 1597__SBML_DOTlSBML_DOT__peg_._1932 and 1597__SBML_DOTlSBML_DOT__peg_._1933 and 1597__SBML_DOTlSBML_DOT__peg_._1934 and 1597__SBML_DOTlSBML_DOT__peg_._1938 and 1597__SBML_DOTlSBML_DOT__peg_._1939 and 1597__SBML_DOTlSBML_DOT__peg_._1940 and 1597__SBML_DOTlSBML_DOT__peg_._1941 and 1597__SBML_DOTlSBML_DOT__peg_._1942 and 1597__SBML_DOTlSBML_DOT__peg_._1943 and 1597__SBML_DOTlSBML_DOT__peg_._1944 and 1597__SBML_DOTlSBML_DOT__peg_._1945 and 1597__SBML_DOTlSBML_DOT__peg_._1946 and 1597__SBML_DOTlSBML_DOT__peg_._1947 and 1597__SBML_DOTlSBML_DOT__peg_._1948 and 1597__SBML_DOTlSBML_DOT__peg_._1949 and 1597__SBML_DOTlSBML_DOT__peg_._1950 and 1597__SBML_DOTlSBML_DOT__peg_._1951 and 1597__SBML_DOTlSBML_DOT__peg_._1952 and 1597__SBML_DOTlSBML_DOT__peg_._1953 and 1597__SBML_DOTlSBML_DOT__peg_._1954 and 1597__SBML_DOTlSBML_DOT__peg_._1955 and 1597__SBML_DOTlSBML_DOT__peg_._1956 and 1597__SBML_DOTlSBML_DOT__peg_._1957 and 1597__SBML_DOTlSBML_DOT__peg_._1962 and 1597__SBML_DOTlSBML_DOT__peg_._1963 and 1597__SBML_DOTlSBML_DOT__peg_._1974 and 1597__SBML_DOTlSBML_DOT__peg_._2084 and 1597__SBML_DOTlSBML_DOT__peg_._2090 and 1597__SBML_DOTlSBML_DOT__peg_._2125 and 1597__SBML_DOTlSBML_DOT__peg_._2133 and 1597__SBML_DOTlSBML_DOT__peg_._2135 and 1597__SBML_DOTlSBML_DOT__peg_._2146 and 1597__SBML_DOTlSBML_DOT__peg_._2339 and 1597__SBML_DOTlSBML_DOT__peg_._2400 and 1597__SBML_DOTlSBML_DOT__peg_._2499 and 1597__SBML_DOTlSBML_DOT__peg_._2500 and 1597__SBML_DOTlSBML_DOT__peg_._2706 and 1597__SBML_DOTlSBML_DOT__peg_._2708 and 1597__SBML_DOTlSBML_DOT__peg_._2736 and 1597__SBML_DOTlSBML_DOT__peg_._3106 and 1597__SBML_DOTlSBML_DOT__peg_._3114 and 1597__SBML_DOTlSBML_DOT__peg_._358 and 1597__SBML_DOTlSBML_DOT__peg_._385 and 1597__SBML_DOTlSBML_DOT__peg_._390 and 1597__SBML_DOTlSBML_DOT__peg_._477 and 1597__SBML_DOTlSBML_DOT__peg_._499 and 1597__SBML_DOTlSBML_DOT__peg_._532 and 1597__SBML_DOTlSBML_DOT__peg_._6 and 1597__SBML_DOTlSBML_DOT__peg_._791 and 1597__SBML_DOTlSBML_DOT__peg_._796 and 1597__SBML_DOTlSBML_DOT__peg_._99.
- Malonyl-acyl-carrierprotein- + 12-methyl-tridecanoyl-ACP => CO2 + ACP + 14-methyl-3-oxo-pentadecanoyl-ACP in the cytosol. 12-methyl-tridecanoyl-ACP:malonyl-[acyl-carrier-protein] C-acyltransferase (decarboxylating) (EC 2.3.1.0), encoded by 1597__SBML_DOTlSBML_DOT__peg_._1648 and 1597__SBML_DOTlSBML_DOT__peg_._1653.
- ATP + 1,2-Diisohexadecanoyl-sn-glycerol <=> ADP + 1,2-diisohexadecanoyl-sn-glycerol 3-phosphate in the cytosol. isohexadecanoyl-Diacylglycerol kinase (EC 2.7.1.107), encoded by 1597__SBML_DOTlSBML_DOT__peg_._1688.
- CTP + 1,2-diisohexadecanoyl-sn-glycerol 3-phosphate <=> PPi + H+ + CDP-1,2-diisohexadecanoylglycerol in the cytosol. isohexadecanoyl-phosphatidate cytidylyltransferase (EC 2.7.7.41), encoded by 1597__SBML_DOTlSBML_DOT__peg_._1768.
- 24 ATP + 24 D-Alanine + Palmitoyllipoteichoic acid (n=24), linked, unsubstituted => 24 PPi + 24 AMP + 48 H+ + Palmitoyllipoteichoic acid (n=24), linked, D-alanine substituted in the cytosol. palmitoyl-lipoteichoic acid synthesis (n=24), unlinked, D-alanine substituted, encoded by 1597__SBML_DOTlSBML_DOT__peg_._1290.
- 24 ATP + 24 D-Alanine + Isohexadecanoyllipoteichoic acid (n=24), linked, unsubstituted => 24 PPi + 24 AMP + 48 H+ + Isohexadecanoyllipoteichoic acid (n=24), linked, D-alanine substituted in the cytosol. isohexadecanoyl-lipoteichoic acid synthesis (n=24), unlinked, D-alanine substituted, encoded by 1597__SBML_DOTlSBML_DOT__peg_._1290.
- ATP + CoA + hexadecenoate => PPi + AMP + Hexadecenoyl-CoA in the cytosol. fatty-acid--CoA ligase (hexadecenoate), peroxisomal, encoded by 1597__SBML_DOTlSBML_DOT__peg_._76.
- 5 H2O + Dextrin => 6 D-Glucose in the cytosol. Maltodextrin glucosidase (dextrin), encoded by 1597__SBML_DOTlSBML_DOT__peg_._771 or 1597__SBML_DOTlSBML_DOT__peg_._976.
- 24 UDP-glucose + Anteisopentadecanoyllipoteichoic acid (n=24), linked, unsubstituted <=> 24 UDP + Anteisopentadecanoyllipoteichoic acid (n=24), linked, glucose substituted in the cytosol. anteisopentadecanoyl-lipoteichoic acid synthesis (n=24), linked, glucose substituted (EC 2.4.1.52), encoded by 1597__SBML_DOTlSBML_DOT__peg_._2406 or 1597__SBML_DOTlSBML_DOT__peg_._2407.
- UDP-glucosamine <=> UDP-galactosamine in the cytosol. UDPglucosamine 4-epimerase (EC 5.1.3.16), encoded by 1597__SBML_DOTlSBML_DOT__peg_._1988 or 1597__SBML_DOTlSBML_DOT__peg_._829.
- H2O + Arbutin-6P <=> D-glucose-6-phosphate + Quinol in the cytosol. Arbutin 6-phosphate glucohydrolase (EC 3.2.1.86), encoded by 1597__SBML_DOTlSBML_DOT__peg_._1031 or 1597__SBML_DOTlSBML_DOT__peg_._1317 or 1597__SBML_DOTlSBML_DOT__peg_._3052 or 1597__SBML_DOTlSBML_DOT__peg_._3075 or 1597__SBML_DOTlSBML_DOT__peg_._953.
- H2O + Salicin-6P => D-glucose-6-phosphate + Saligenin in the cytosol. 6-phospho-beta-glucosidase, encoded by 1597__SBML_DOTlSBML_DOT__peg_._1031 or 1597__SBML_DOTlSBML_DOT__peg_._1317 or 1597__SBML_DOTlSBML_DOT__peg_._3052 or 1597__SBML_DOTlSBML_DOT__peg_._3075 or 1597__SBML_DOTlSBML_DOT__peg_._953.
- 45 UDPglucuronate + 45 UDP-N-acetyl-D-galactosamine <=> 45 UDP + 45 UMP + teichuronic acid (GlcA + GalNac, 45 repeating unit) in the cytosol. teichuronic acid (n=45), unlinked, GalNAc-GlcA repeated, encoded by 1597__SBML_DOTlSBML_DOT__peg_._600.
- ATP + Phycite <=> ADP + D-Erythritol 4-phosphate in the cytosol. ATP:erythritol 4-phosphotransferase (EC 2.7.1.27), encoded by 1597__SBML_DOTlSBML_DOT__peg_._573 or 1597__SBML_DOTlSBML_DOT__peg_._822.
- hexadecanoyl-acp + Malonyl-acyl-carrierprotein- => CO2 + ACP + 3-Oxooctodecanoyl-ACP in the cytosol. 3-Oxooctodecanoyl-ACP:malonyl-[acyl-carrier-protein] C-acyltransferase (decarboxylating) (EC 2.3.1.0), encoded by 1597__SBML_DOTlSBML_DOT__peg_._1648 and 1597__SBML_DOTlSBML_DOT__peg_._1653.
- H2O + 5-Hydroxyisourate => CO2 + H+ + (R)-Allantoin in the cytosol. rxn04132, no gene assigned.
- L-Lactate + Menaquinone 8 => Pyruvate + Menaquinol 8 in the cytosol. L-Lactate dehydrogenase (menaquinone) (EC 1.1.2.3), encoded by 1597__SBML_DOTlSBML_DOT__peg_._1075 or 1597__SBML_DOTlSBML_DOT__peg_._1479 or 1597__SBML_DOTlSBML_DOT__peg_._1862 or 1597__SBML_DOTlSBML_DOT__peg_._495.
- ATP + Viomycin <=> ADP + H+ + O-Phosphoviomycin in the cytosol. ATP:viomycin O-phosphotransferase (EC 2.7.1.103), encoded by 1597__SBML_DOTlSBML_DOT__peg_._1688.
- ATP + 1,2-Dianteisopentadecanoyl-sn-glycerol <=> ADP + 1,2-dianteisopentadecanoyl-sn-glycerol 3-phosphate in the cytosol. anteisopentadecanoyl-Diacylglycerol kinase (EC 2.7.1.107), encoded by 1597__SBML_DOTlSBML_DOT__peg_._1688.
- CTP + 1,2-dianteisopentadecanoyl-sn-glycerol 3-phosphate <=> PPi + H+ + CDP-1,2-dianteisopentadecanoylglycerol in the cytosol. anteisopentadecanoyl-phosphatidate cytidylyltransferase (EC 2.7.7.41), encoded by 1597__SBML_DOTlSBML_DOT__peg_._1768.
- 24 ATP + 24 D-Alanine + Anteisopentadecanoyllipoteichoic acid (n=24), linked, unsubstituted => 24 PPi + 24 AMP + 47 H+ + Anteisopentadecanoyllipoteichoic acid (n=24), linked, D-alanine substituted in the cytosol. anteisopentadecanoyl-lipoteichoic acid synthesis (n=24), unlinked, D-alanine substituted, encoded by 1597__SBML_DOTlSBML_DOT__peg_._1290.
- H2O + Se-Adenosylselenohomocysteine <=> Adenosine + Selenohomocysteine in the cytosol. Se-Adenosylselenohomocysteine hydrolase (EC 3.3.1.1), encoded by 1597__SBML_DOTlSBML_DOT__peg_._1171.
- ATP + Protein histidine <=> ADP + H+ + Protein N-pros-phosphohistidine in the cytosol. ATP:protein-L-histidine N(pi)-phosphotransferase (EC 2.7.13.1), encoded by 1597__SBML_DOTlSBML_DOT__peg_._2881 or 1597__SBML_DOTlSBML_DOT__peg_._670.
- ATP + CoA + fa1 => PPi + AMP + fa1coa in the cytosol. FACOAL140(ISO) (EC 6.2.1.3), encoded by 1597__SBML_DOTlSBML_DOT__peg_._76.
- 24 UDP-glucose + Isotetradecanoyllipoteichoic acid (n=24), linked, unsubstituted <=> 24 UDP + Isotetradecanoyllipoteichoic acid (n=24), linked, glucose substituted in the cytosol. isotetradecanoyl-lipoteichoic acid synthesis (n=24), linked, glucose substituted (EC 2.4.1.52), encoded by 1597__SBML_DOTlSBML_DOT__peg_._2406 or 1597__SBML_DOTlSBML_DOT__peg_._2407.
- CMP-N-acetylneuraminate + GM2 <=> CMP + H+ + GD2 in the cytosol. rxn06750 (EC 2.4.99.8), encoded by 1597__SBML_DOTlSBML_DOT__peg_._2697.
- Isopentenyldiphosphate + pendp => PPi + H+ + all-trans-Hexaprenyl diphosphate in the cytosol. PPTT (EC 2.5.1.-, 2.5.1.33), encoded by (1597__SBML_DOTlSBML_DOT__peg_._2880 or 1597__SBML_DOTlSBML_DOT__peg_._812) or 1597__SBML_DOTlSBML_DOT__peg_._813.
- Isopentenyldiphosphate + all-trans-Hexaprenyl diphosphate => PPi + H+ + all-trans-Heptaprenyl diphosphate in the cytosol. trans-hexaprenyltranstransferase (EC 2.5.1.-, 2.5.1.30), encoded by (1597__SBML_DOTlSBML_DOT__peg_._2880 or 1597__SBML_DOTlSBML_DOT__peg_._812) and 1597__SBML_DOTlSBML_DOT__peg_._813.
- Isopentenyldiphosphate + all-trans-Heptaprenyl diphosphate => PPi + H+ + Farnesylfarnesylgeraniol in the cytosol. rxn12008 (EC 2.5.1.-), no gene assigned.
- Protein serine <=> [Protein]-D-serine in the cytosol. [Protein]-L-serine epimerase (EC 5.1.1.16), encoded by 1597__SBML_DOTlSBML_DOT__peg_._1288.
- ATP + CoA + fa11 => PPi + AMP + fa11coa in the cytosol. FACOAL170(ISO) (EC 6.2.1.3), encoded by 1597__SBML_DOTlSBML_DOT__peg_._76.
- CMP-N-acetylneuraminate + alpha-N-Acetylneuraminyl-2,3-beta-D-galactosyl-R <=> CMP + H+ + alpha-N-Acetylneuraminyl-2,8-alpha-N-acetylneuraminyl-2,3-beta-D- galactosyl-R in the cytosol. CMP-N-acetylneuraminate:alpha-N-acetylneuraminyl-2,3-beta-D-galactoside alpha-2,8-N-acetylneuraminyltransferase (EC 2.4.99.8), encoded by 1597__SBML_DOTlSBML_DOT__peg_._2697.
- H2O + S-Methyl-3-phospho-1-thio-D-glycerate <=> Phosphate + H+ + S-Methyl-1-thio-D-glycerate in the cytosol. S-Methyl-3-phospho-1-thio-D-glycerate phosphohydrolase (EC 3.1.3.14), encoded by 1597__SBML_DOTlSBML_DOT__peg_._33.
- 24 UDP-glucose + Isohexadecanoyllipoteichoic acid (n=24), linked, unsubstituted <=> 24 UDP + Isohexadecanoyllipoteichoic acid (n=24), linked, glucose substituted in the cytosol. isohexadecanoyl-lipoteichoic acid synthesis (n=24), linked, glucose substituted (EC 2.4.1.52), encoded by 1597__SBML_DOTlSBML_DOT__peg_._2406 or 1597__SBML_DOTlSBML_DOT__peg_._2407.
- 3-Lysolecithin <=> 2-Lysolecithin in the cytosol. Lysolecithin 2,3-acylmutase (EC 5.4.1.1), encoded by 1597__SBML_DOTlSBML_DOT__peg_._1571 or 1597__SBML_DOTlSBML_DOT__peg_._2464.
- ATP + CoA + fa3 => PPi + AMP + fa3coa in the cytosol. FACOAL150(ISO) (EC 6.2.1.3), encoded by 1597__SBML_DOTlSBML_DOT__peg_._76.
- NADP + CoA + GSH <=> NADPH + CoA-glutathione in the cytosol. CoA,glutathione:NADP+ oxidoreductase (disulfide-forming) (EC 1.8.1.10), encoded by 1597__SBML_DOTlSBML_DOT__peg_._1741.
- NAD + Dihydrolipoamide <=> NADH + H+ + Lipoamide in the cytosol. Dihydrolipoamide:NAD+ oxidoreductase (EC 1.8.1.4), encoded by 1597__SBML_DOTlSBML_DOT__peg_._2627 or 1597__SBML_DOTlSBML_DOT__peg_._1863.
- 2-Oxoglutarate + H+ + Lipoamide <=> CO2 + S-Succinyldihydrolipoamide in the cytosol. 2-oxoglutarate:[dihydrolipoyllysine-residue succinyltransferase]-lipoyllysine 2-oxidoreductase (decarboxylating, acceptor-succinylating) (EC 1.2.4.2), encoded by 1597__SBML_DOTlSBML_DOT__peg_._934.
- ATP + 1,2-Diacyl-sn-glycerol didodecanoyl <=> ADP + 1,2-didodecanoyl-sn-glycerol 3-phosphate in the cytosol. diacylglycerol kinase (n-C12:0) (EC 2.7.1.107), encoded by 1597__SBML_DOTlSBML_DOT__peg_._1688.
- CTP + 1,2-didodecanoyl-sn-glycerol 3-phosphate <=> PPi + H+ + CDP-1,2-didodecanoylglycerol in the cytosol. CDP-diacylglycerol synthetase (n-C12:0) (EC 2.7.7.41), encoded by 1597__SBML_DOTlSBML_DOT__peg_._1768.
- H2O + cellobiose 6-phoshate => D-Glucose + D-glucose-6-phosphate in the cytosol. 6-phospho-beta-D-glucosyl-(1->4)-D-glucose 6-phosphoglucohydrolase (EC 3.2.1.86), encoded by (1597__SBML_DOTlSBML_DOT__peg_._1031 or 1597__SBML_DOTlSBML_DOT__peg_._1317 or 1597__SBML_DOTlSBML_DOT__peg_._3052 or 1597__SBML_DOTlSBML_DOT__peg_._3075 or 1597__SBML_DOTlSBML_DOT__peg_._953) or (1597__SBML_DOTlSBML_DOT__peg_._1031 or 1597__SBML_DOTlSBML_DOT__peg_._1317 or 1597__SBML_DOTlSBML_DOT__peg_._3052 or 1597__SBML_DOTlSBML_DOT__peg_._3075 or 1597__SBML_DOTlSBML_DOT__peg_._953).
- ATP + NH3 + Undecaprenyl-diphospho-N-acetylmuramoyl--N-acetylglucosamine-L-ala-D-glu-meso-2-6-diaminopimeloyl-D-ala-D-ala => ADP + Phosphate + H+ + Undecaprenyl-diphospho-N-acetylmuramoyl-(N-acetylglucosamine)-L-alanyl-D-glutaminyl-meso-2,6-diaminopimeloyl-D-alanyl-D-alanine in the cytosol. Undecaprenyl-diphospho-N-acetylmuramoyl-(N-acetylglucosamine)- (EC 6.3.1.2), encoded by 1597__SBML_DOTlSBML_DOT__peg_._2713.
- AMP + Triphosphate <=> ADP + PPi in the cytosol. adenylate kinase (Inorganic triphosphate), encoded by 1597__SBML_DOTlSBML_DOT__peg_._1936.
- H2O + 5-Hydroxyisourate => CO2 + H+ + Allantoin in the cytosol. rxn04133, no gene assigned.
- Malonyl-acyl-carrierprotein- + 8-methyl-nonanoyl-ACP => CO2 + ACP + 10-methyl-3-oxo-undecanoyl-ACP in the cytosol. 8-methyl-nonanoyl-ACP:malonyl-[acyl-carrier-protein] C-acyltransferase (decarboxylating) (EC 2.3.1.0), encoded by 1597__SBML_DOTlSBML_DOT__peg_._1648 and 1597__SBML_DOTlSBML_DOT__peg_._1653.
- H2O2 + trdrd => 2 H2O + trdox in the cytosol. hydrogen peroxide reductase (thioredoxin) (EC 1.11.1.-), encoded by Thioredoxin or Thioredoxin.
- H2O + Cystathionine => NH3 + Pyruvate + Homocysteine in the cytosol. Cystathionine L-homocysteine-lyase (deaminating) (EC 4.4.1.8), encoded by 1597__SBML_DOTlSBML_DOT__peg_._2409.
- ATP + 1,2-Diisotetradecanoyl-sn-glycerol <=> ADP + 1,2-diisotetradecanoyl-sn-glycerol 3-phosphate in the cytosol. isotetradecanoyl-Diacylglycerol kinase (EC 2.7.1.107), encoded by 1597__SBML_DOTlSBML_DOT__peg_._1688.
- CTP + 1,2-diisotetradecanoyl-sn-glycerol 3-phosphate <=> PPi + H+ + CDP-1,2-diisotetradecanoylglycerol in the cytosol. isotetradecanoyl-phosphatidate cytidylyltransferase (EC 2.7.7.41), encoded by 1597__SBML_DOTlSBML_DOT__peg_._1768.
- S-Alkyl-L-cysteine S-oxide <=> Dehydroalanine + Alkyl sulfenate in the cytosol. S-Alkyl-L-cysteine S-oxide alkyl-sulfenate-lyase (EC 4.4.1.4), encoded by 1597__SBML_DOTlSBML_DOT__peg_._2409.
- ATP + CoA + octadecenoate => PPi + AMP + Octadecenoyl-CoA in the cytosol. fatty-acid--CoA ligase (octadecenoate), encoded by 1597__SBML_DOTlSBML_DOT__peg_._76.
- ATP + 1,2-Diacyl-sn-glycerol ditetradecanoyl <=> ADP + 1,2-ditetradecanoyl-sn-glycerol 3-phosphate in the cytosol. diacylglycerol kinase (n-C14:0) (EC 2.7.1.107), encoded by 1597__SBML_DOTlSBML_DOT__peg_._1688.
- CTP + 1,2-ditetradecanoyl-sn-glycerol 3-phosphate <=> PPi + H+ + CDP-1,2-ditetradecanoylglycerol in the cytosol. CDP-diacylglycerol synthetase (n-C14:0) (EC 2.7.7.41), encoded by 1597__SBML_DOTlSBML_DOT__peg_._1768.
- 2-Dehydropantoate <=> Formaldehyde + 3-Methyl-2-oxobutanoate in the cytosol. 2-dehydropantoate formaldehyde-lyase (3-methyl-2-oxobutanoate-forming) (EC 2.1.2.11, 4.1.2.12), encoded by 1597__SBML_DOTlSBML_DOT__peg_._1060.
- NAD + Formaldehyde + Mycothiol <=> NADH + H+ + S-Formylmycothiol in the cytosol. formaldehyde:NAD+ oxidoreductase (mycothiol-formylating) (EC 1.2.1.-, 1.2.1.66), encoded by 1597__SBML_DOTlSBML_DOT__peg_._2785.
- Malonyl-acyl-carrierprotein- + 10-methyl-undecanoyl-ACP => CO2 + ACP + 12-methyl-3-oxo-tridecanoyl-ACP in the cytosol. 10-methyl-undecanoyl-ACP:malonyl-[acyl-carrier-protein] C-acyltransferase (decarboxylating) (EC 2.3.1.0), encoded by 1597__SBML_DOTlSBML_DOT__peg_._1648 and 1597__SBML_DOTlSBML_DOT__peg_._1653.
- NAD + 4-(Phosphonooxy)-threonine <=> NADH + CO2 + 3-Amino-2-oxopropyl phosphate in the cytosol. 4-(phosphonooxy)threonine:NAD oxidoreductase (EC 1.1.1.262), encoded by 1597__SBML_DOTlSBML_DOT__peg_._1247.
- ATP + 1,2-Diacyl-sn-glycerol dihexadec-9-enoyl <=> ADP + 1,2-dihexadec-9-enoyl-sn-glycerol 3-phosphate in the cytosol. diacylglycerol kinase (n-C16:1) (EC 2.7.1.107), encoded by 1597__SBML_DOTlSBML_DOT__peg_._1688.
- CTP + 1,2-dihexadec-9-enoyl-sn-glycerol 3-phosphate <=> PPi + H+ + CDP-1,2-dihexadec-9-enoylglycerol in the cytosol. CDP-diacylglycerol synthetase (n-C16:1) (EC 2.7.7.41), encoded by 1597__SBML_DOTlSBML_DOT__peg_._1768.
- H+ + ocdca + Glycerophosphoglycerol => H2O + 1-Acyl-sn-glycero-3-phosphoglycerol octadecanoyl in the cytosol. Lysophospholipase L1 (2-acylglycerophosphoglycerol, n-C18:0) (periplasm) (EC 3.1.1.5), no gene assigned.
- H+ + ocdca + 1-Acyl-sn-glycero-3-phosphoglycerol octadecanoyl => H2O + Phosphatidylglycerol dioctadecanoyl in the cytosol. Phospholipase A2 (phosphatidylglycerol, n-C18:0) (periplasm) (EC 3.1.1.4), no gene assigned.
- 2 Phosphatidylglycerol dioctadecanoyl => Glycerol + Stearoylcardiolipin (B. subtilis) in the cytosol. stearoyl-cardiolipin synthase, no gene assigned.
- UDP-glucose + 1,2-Diisoheptadecanoyl-sn-glycerol => UDP + Monoglucosyl-1,2 diisoheptadecanoylglycerol in the cytosol. isoheptadecanoyl-UDP-glucosyltransferase (monoglucosyl), no gene assigned.
- UDP-glucose + Monoglucosyl-1,2 diisoheptadecanoylglycerol => UDP + Diglucosyl-1,2 diisoheptadecanoylglycerol in the cytosol. isoheptadecanoyl-UDP-glucosyltransferase (diglucosyl), no gene assigned.
- 24 CDPglycerol + Diglucosyl-1,2 diisoheptadecanoylglycerol => 24 CMP + 24 H+ + Isoheptadecanoyllipoteichoic acid (n=24), linked, unsubstituted in the cytosol. isoheptadecanoyl-lipoteichoic acid synthesis (n=24), linked, unsubstituted (EC 2.7.8.12), no gene assigned.
- 24 UDP-glucose + Isoheptadecanoyllipoteichoic acid (n=24), linked, unsubstituted <=> 24 UDP + Isoheptadecanoyllipoteichoic acid (n=24), linked, glucose substituted in the cytosol. isoheptadecanoyl-lipoteichoic acid synthesis (n=24), linked, glucose substituted (EC 2.4.1.52), encoded by 1597__SBML_DOTlSBML_DOT__peg_._2406 or 1597__SBML_DOTlSBML_DOT__peg_._2407.
- 24 ATP + 24 D-Alanine + Isoheptadecanoyllipoteichoic acid (n=24), linked, unsubstituted => 24 PPi + 24 AMP + 48 H+ + Isoheptadecanoyllipoteichoic acid (n=24), linked, D-alanine substituted in the cytosol. isoheptadecanoyl-lipoteichoic acid synthesis (n=24), unlinked, D-alanine substituted, encoded by 1597__SBML_DOTlSBML_DOT__peg_._1290.
- 24 UDP-N-acetylglucosamine + Isoheptadecanoyllipoteichoic acid (n=24), linked, unsubstituted => 24 UDP + Isoheptadecanoyllipoteichoic acid (n=24), linked, N-acetyl-D-glucosamine in the cytosol. isoheptadecanoyl-lipoteichoic acid synthesis (n=24), linked, N-acetylglucosamine substituted (EC 2.7.8.-), no gene assigned.
- H2O + 30 UDP-glucose + 30 UDP-N-acetyl-D-galactosamine => 30 UDP + 30 H+ + 30 UMP + tcam in the cytosol. TECA4S, no gene assigned.
- H2O + Adenosine 3-5-bisphosphate => Phosphate + AMP in the cytosol. Adenosine 3',5'-bisphosphate 3'-phosphohydrolase (EC 3.1.3.7), no gene assigned.
- UDP-glucose + 1,2-Dianteisoheptadecanoyl-sn-glycerol => UDP + Monoglucosyl-1,2 dianteisoheptadecanoylglycerol in the cytosol. anteisoheptadecanoyl-UDP-glucosyltransferase (monoglucosyl), no gene assigned.
- UDP-glucose + Monoglucosyl-1,2 dianteisoheptadecanoylglycerol => UDP + Diglucosyl-1,2 dianteisoheptadecanoylglycerol in the cytosol. anteisoheptadecanoyl-UDP-glucosyltransferase (diglucosyl), no gene assigned.
- 24 CDPglycerol + Diglucosyl-1,2 dianteisoheptadecanoylglycerol => 24 CMP + 24 H+ + Anteisoheptadecanoyllipoteichoic acid (n=24), linked, unsubstituted in the cytosol. anteisoheptadecanoyl-lipoteichoic acid synthesis (n=24), linked, unsubstituted (EC 2.7.8.12), no gene assigned.
- 24 UDP-glucose + Anteisoheptadecanoyllipoteichoic acid (n=24), linked, unsubstituted <=> 24 UDP + Anteisoheptadecanoyllipoteichoic acid (n=24), linked, glucose substituted in the cytosol. anteisoheptadecanoyl-lipoteichoic acid synthesis (n=24), linked, glucose substituted (EC 2.4.1.52), encoded by 1597__SBML_DOTlSBML_DOT__peg_._2406 or 1597__SBML_DOTlSBML_DOT__peg_._2407.
- 24 ATP + 24 D-Alanine + Anteisoheptadecanoyllipoteichoic acid (n=24), linked, unsubstituted => 24 PPi + 24 AMP + 48 H+ + Anteisoheptadecanoyllipoteichoic acid (n=24), linked, D-alanine substituted in the cytosol. anteisoheptadecanoyl-lipoteichoic acid synthesis (n=24), unlinked, D-alanine substituted, encoded by 1597__SBML_DOTlSBML_DOT__peg_._1290.
- 24 UDP-N-acetylglucosamine + Anteisoheptadecanoyllipoteichoic acid (n=24), linked, unsubstituted => 24 UDP + Anteisoheptadecanoyllipoteichoic acid (n=24), linked, N-acetyl-D-glucosamine in the cytosol. anteisoheptadecanoyl-lipoteichoic acid synthesis (n=24), linked, N-acetylglucosamine substituted (EC 2.7.8.-), no gene assigned.
- 45 CDPglycerol + N-Acetyl-beta-D-mannosaminyl-1,4-N-acetyl-D- glucosaminyldiphosphoundecaprenol => 45 CMP + 45 H+ + Prenol-45n teichoic acid in the cytosol. CDP-glycerol:poly(glycerophosphate) glycerophosphotransferase (EC 2.7.8.12), no gene assigned.
- 45 UDP-glucose + Prenol-45n teichoic acid <=> 45 UDP + Prenol-45n teichoic acid-glucose substituted in the cytosol. Poly(glycerol-phosphate) alpha-glucosyltransferase (EC 2.4.1.52), encoded by 1597__SBML_DOTlSBML_DOT__peg_._2406 or 1597__SBML_DOTlSBML_DOT__peg_._2407.
- 45 ATP + 45 D-Alanine + Prenol-45n teichoic acid => 45 PPi + 45 AMP + 90 H+ + Prenol-45n teichoic acid-alanine substituted in the cytosol. D-alanine-poly(phosphoribitol) ligase (EC 6.1.1.13), encoded by 1597__SBML_DOTlSBML_DOT__peg_._1290 and 1597__SBML_DOTlSBML_DOT__peg_._1292 and 1597__SBML_DOTlSBML_DOT__peg_._1293.
- O2 + 2 2-Octaprenylphenol => 2 2-Octaprenyl-6-hydroxyphenol in the cytosol. 2-octaprenylphenol hydroxylase, no gene assigned.
- H+ + Glycerophosphoethanolamine + ocdca => H2O + 2-Acyl-sn-glycero-3-phosphoethanolamine (n-C18:0) in the cytosol. Lysophospholipase L2 (2-acylglycerophosphoethanolamine, n-C18:0) (EC 3.1.1.5), no gene assigned.
- H+ + ocdca + 2-Acyl-sn-glycero-3-phosphoethanolamine (n-C18:0) => H2O + phosphatidylethanolamine dioctadecanoyl in the cytosol. Phospholipase A1 (phosphatidylethanolamine, n-C18:0) (periplasm) (EC 3.1.1.32), no gene assigned.
- O2 + 2-Octaprenyl-6-methoxyphenol => H2O + 2-Octaprenyl-6-methoxy-1,4-benzoquinone in the cytosol. 2-octaprenyl-6-methoxyphenol hydroxylase, no gene assigned.
- UDP-glucose + 1,2-Diacyl-sn-glycerol dioctadecanoyl => UDP + Monoglucosyl-1,2 distearoylglycerol in the cytosol. stearoyl-UDP-glucosyltransferase (monoglucosyl), no gene assigned.
- UDP-glucose + Monoglucosyl-1,2 distearoylglycerol => UDP + Diglucosyl-1,2 distearoylglycerol in the cytosol. stearoyl-UDP-glucosyltransferase (diglucosyl), no gene assigned.
- 24 CDPglycerol + Diglucosyl-1,2 distearoylglycerol => 24 CMP + 24 H+ + Stearoyllipoteichoic acid (n=24), linked, unsubstituted in the cytosol. stearoyl-lipoteichoic acid synthesis (n=24), linked, unsubstituted (EC 2.7.8.12), no gene assigned.
- 24 UDP-glucose + Stearoyllipoteichoic acid (n=24), linked, unsubstituted <=> 24 UDP + Stearoyllipoteichoic acid (n=24), linked, glucose substituted in the cytosol. stearoyl-lipoteichoic acid synthesis (n=24), linked, glucose substituted (EC 2.4.1.52), encoded by 1597__SBML_DOTlSBML_DOT__peg_._2406 or 1597__SBML_DOTlSBML_DOT__peg_._2407.
- 24 ATP + 24 D-Alanine + Stearoyllipoteichoic acid (n=24), linked, unsubstituted => 24 PPi + 24 AMP + 48 H+ + Stearoyllipoteichoic acid (n=24), linked, D-alanine substituted in the cytosol. stearoyl-lipoteichoic acid synthesis (n=24), unlinked, D-alanine substituted, encoded by 1597__SBML_DOTlSBML_DOT__peg_._1290.
- 24 UDP-N-acetylglucosamine + Stearoyllipoteichoic acid (n=24), linked, unsubstituted => 24 UDP + Stearoyllipoteichoic acid (n=24), linked, N-acetyl-D-glucosamine in the cytosol. stearoyl-lipoteichoic acid synthesis (n=24), linked, N-acetylglucosamine substituted (EC 2.7.8.-), no gene assigned.
- S-Adenosyl-L-methionine + Tetrahydropteroyltri-L-glutamate => S-Adenosyl-homocysteine + H+ + 5-Methyltetrahydropteroyltri-L-glutamate in the cytosol. Methyltransferase (EC 2.1.1.-), encoded by 1597__SBML_DOTlSBML_DOT__peg_._1490.
- S-Adenosyl-homocysteine + H+ + Menaquinone 7 => S-Adenosyl-L-methionine + 2dmmq7 in the cytosol. S-adenosylmethione:2-demthylmenaquinone methyltransferase (menaquinone 7), no gene assigned.
- NADH + CO2 + PPi + H+ + 2dmmq7 => NAD + 1-4-Dihydroxy-2-naphthoate + all-trans-Heptaprenyl diphosphate in the cytosol. 1,4-dihydroxy-2-naphthoate octaprenyltransferase, no gene assigned.
- ATP + H2CO3 + Holo-[carboxylase] <=> ADP + Phosphate + H+ + Carboxybiotin-carboxyl-carrier protein in the cytosol. biotin-carboxyl-carrier-protein:carbon-dioxide ligase (ADP-forming) (EC 6.3.4.14), encoded by 1597__SBML_DOTlSBML_DOT__peg_._1645 and 1597__SBML_DOTlSBML_DOT__peg_._1647.
- Acetyl-CoA + Carboxybiotin-carboxyl-carrier protein => Malonyl-CoA + Holo-[carboxylase] in the cytosol. Acetyl-CoA:carbon-dioxide ligase (ADP-forming) (EC 6.4.1.2), encoded by 1597__SBML_DOTlSBML_DOT__peg_._1643 and 1597__SBML_DOTlSBML_DOT__peg_._1644.
- ADPglucose + glycogen(n-1) <=> ADP + Glycogen in the cytosol. glycogen synthase (ADPGlc) (EC 2.4.1.21), encoded by 1597__SBML_DOTlSBML_DOT__peg_._1388.
- Phosphate + Glycogen <=> Glucose-1-phosphate + glycogen(n-1) in the cytosol. 1,4-alpha-glucan-branching enzyme, encoded by 1597__SBML_DOTlSBML_DOT__peg_._1389.